1311.625 (emmamglass/ProbioticsAndWomensHealth): Amino sugar and nucleotide sugar metabolism
Organism: Streptococcus agalactiae
17 reactions and 19 genes.
The model file names no subsystems; reactions are grouped by the subsystem or pathway that their identifiers have in BiGG, VMH, KEGG or MetaCyc, so a group may be only a fragment of its pathway.
Gene identifiers with a prefix, such as fbe:FF125_09250, appear to be sequence matches in KEGG and can belong to other species.

1. chitobiose N-acetylglucosaminohydrolase, EC 3.2.1.52
   Chitobiose + H2O <=> 2 N-Acetyl-beta-D-glucosamine  (cytosol)
   Genes: fbe:FF125_09250 or sagt:GBSCOH1_0632 or sgo:SGO_0405 or abra:BN85314460 or rmr:Rmar_0925

2. UDP-N-acetylmuramate:NADP+ oxidoreductase, EC 1.1.1.158, 1.3.1.98
   UDP-MurNAc + NADP <=> UDP-N-acetylglucosamine enolpyruvate + NADPH + H+  (cytosol)
   Genes: sag:SAG1112

3. UDP-N-acetylmuramate:NADP+ oxidoreductase, EC 1.1.1.158, 1.3.1.98
   UDP-MurNAc + NAD <=> NADH + H+ + UDP-N-acetylglucosamine enolpyruvate  (cytosol)
   Genes: sag:SAG1112

4. Ctp:N-Glycoloylneuraminate Cytidylyltransferase, EC 2.7.7.43
   NeuNGc + CTP => CMP-NeuNGc + PPi + H+  (cytosol)
   Genes: sagt:GBSCOH1_1064

5. N-Acetylneuraminate pyruvate-lyase (N-acetyl-D-mannosamine-forming), EC 4.1.3.3
   5-acetamido-3,5-dideoxy-D-glycero-beta-D-galacto-non-2-ulopyranosonate <=> N-Acetyl-D-mannosamine + Pyruvate  (cytosol)
   Genes: sagt:GBSCOH1_0038

6. phosphoenolpyruvate:N-acetyl-D-mannosamine C-(1-carboxyvinyl)transferase (phosphate-hydrolysing, 2-carboxy-2-oxoethyl-forming), EC 2.5.1.56
   H2O + Phosphoenolpyruvate + N-Acetyl-D-mannosamine => Phosphate + 5-acetamido-3,5-dideoxy-D-glycero-beta-D-galacto-non-2-ulopyranosonate  (cytosol)
   Genes: sag:SAG1161

7. CTP:N-acetylneuraminate cytidylyltransferase, EC 2.7.7.43
   5-acetamido-3,5-dideoxy-D-glycero-beta-D-galacto-non-2-ulopyranosonate + CTP => CMP-N-acetylneuraminate + PPi + H+  (cytosol)
   Genes: sagt:GBSCOH1_1064

8. Phosphoglucosamine Mutase, EC 5.4.2.10
   D-Glucosamine phosphate <=> D-Glucosamine1-phosphate  (cytosol)
   Genes: sagt:GBSCOH1_0815

9. Glucosamine-1-Phosphate N-Acetyltransferase, EC 2.3.1.157
   Acetyl-CoA + D-Glucosamine1-phosphate => CoA + H+ + N-Acetyl-D-glucosamine1-phosphate  (cytosol)
   Genes: sag:SAG1538

10. Udp-N-Acetylglucosamine Diphosphorylase, EC 2.7.7.23
   N-Acetyl-D-glucosamine1-phosphate + UTP <=> PPi + UDP-N-acetylglucosamine  (cytosol)
   Genes: sag:SAG1538

11. Phosphoenolpyruvate:Udp-N-Acetyl-D-Glucosamine 1-Carboxyvinyl-Transferase, EC 2.5.1.7
   UDP-N-acetylglucosamine + Phosphoenolpyruvate => UDP-N-acetylglucosamine enolpyruvate + Phosphate  (cytosol)
   Genes: san:murA or sagt:GBSCOH1_0768 or sox:TM7x_02965

12. UDP-N-acetyl-D-glucosamine 2-epimerase, EC 5.1.3.14
   UDP-N-acetylglucosamine <=> UDP-N-acetyl-D-mannosamine  (cytosol)
   Genes: lgz:NCTC10812_01042

13. N-Acetyl-D-glucosamine 6-phosphate 2-epimerase, EC 5.1.3.9
   N-Acetyl-D-glucosamine 6-phosphate <=> N-Acetylmannosamine 6-phosphate  (cytosol)
   Genes: sagt:GBSCOH1_0032

14. Phosphoenolpyruvate:N-Acetyl-D-Mannosamine-6-Phosphate C-(1-Carboxyvinyl)Transferase (Phosphate-Hydrolysing, 2-Carboxy-2-Oxoethyl-Forming), EC 2.5.1.56, 2.5.1.57
   H2O + Phosphoenolpyruvate + N-Acetylmannosamine 6-phosphate => N-Acetylneuraminate 9-phosphate + Phosphate  (cytosol)
   Genes: sag:SAG1161

15. N-Acetyl-D-glucosamine-6-phosphate amidohydrolase, EC 3.5.1.25
   H2O + N-Acetyl-D-glucosamine 6-phosphate <=> Acetate + D-Glucosamine phosphate  (cytosol)
   Genes: sagt:GBSCOH1_0248

16. Glucosamine-Phosphate N-Acetyltransferase, EC 2.3.1.4
   Acetyl-CoA + D-Glucosamine phosphate => CoA + H+ + N-Acetyl-D-glucosamine 6-phosphate  (cytosol)
   Genes: nin:NADRNF5_1641

17. D-Glucosamine-6-Phosphate Aminohydrolase (Ketol Isomerizing), EC 3.5.99.6
   H2O + D-Glucosamine phosphate <=> NH3 + 6-O-phosphonato-beta-D-fructofuranose  (cytosol)
   Genes: sagt:GBSCOH1_0726

Genes: fbe:FF125_09250, sagt:GBSCOH1_0632, sgo:SGO_0405, abra:BN85314460, rmr:Rmar_0925, sagt:GBSCOH1_0038, sag:SAG1112, sagt:GBSCOH1_0815, san:murA, sagt:GBSCOH1_0768, sox:TM7x_02965, sagt:GBSCOH1_0032, sag:SAG1161, sagt:GBSCOH1_0248, lgz:NCTC10812_01042, nin:NADRNF5_1641, sagt:GBSCOH1_0726, sag:SAG1538, sagt:GBSCOH1_1064